Cardiolipin Biosynthesis CL(18:2(9Z,12Z)/22:5(7Z,10Z,13Z,16Z,19Z)/22:6(4Z,7Z,10Z,13Z,16Z,19Z)/22:6(4Z,7Z,10Z,13Z,16Z,19Z)) (SMP0079736, PW080752)

Organism: Bos taurus
Category: Metabolic
Propagated by homology from PW030415

Summary
Cardiolipin (CL) is an important component of the inner mitochondrial membrane where it constitutes about 20% of the total lipid composition. It is essential for the optimal function of numerous enzymes that are involved in mitochondrial energy metabolism. (Wikipedia) Cardiolipin biosynthesis occurs mainly in the mitochondria, but there also exists an alternative synthesis route for CDP-diacylglycerol that takes place in the endoplasmic reticulum. This second route may supplement this pathway. All membrane-localized enzymes are coloured dark green in the image. First, dihydroxyacetone phosphate (or glycerone phosphate) from glycolysis is used by the cytosolic enzyme glycerol-3-phosphate dehydrogenase [NAD(+)] to synthesize sn-glycerol 3-phosphate. Second, the mitochondrial outer membrane enzyme glycerol-3-phosphate acyltransferase esterifies an acyl-group to the sn-1 position of sn-glycerol 3-phosphate to form 1-acyl-sn-glycerol 3-phosphate (lysophosphatidic acid or LPA). Third, the enzyme 1-acyl-sn-glycerol-3-phosphate acyltransferase converts LPA into phosphatidic acid (PA or 1,2-diacyl-sn-glycerol 3-phosphate) by esterifying an acyl-group to the sn-2 position of the glycerol backbone. PA is then transferred to the inner mitochondrial membrane to continue cardiolipin synthesis. Fourth, magnesium-dependent phosphatidate cytidylyltransferase catalyzes the conversion of PA into CDP-diacylglycerol. Fifth, CDP-diacylglycerol--glycerol-3-phosphate 3-phosphatidyltransferase synthesizes phosphatidylglycerophosphate (PGP). Sixth, phosphatidylglycerophosphatase and protein-tyrosine phosphatase dephosphorylates PGP to form phosphatidylglycerol (PG). Last, cardiolipin synthase catalyzes the synthesis of cardiolipin by transferring a phosphatidyl group from a second CDP-diacylglycerol to PG. It requires a divalent metal cation cofactor.

Steps
1. NADH + Dihydroxyacetone phosphate + Hydrogen Ion => NAD + Glycerol 3-phosphate; enzyme: Glycerol-3-phosphate dehydrogenase [NAD(+)], cytoplasmic (GPD1)
2. Linoleoyl-CoA + Glycerol 3-phosphate => Coenzyme A + LPA(18:2(9Z,12Z)/0:0); enzyme: Dihydroxyacetone phosphate acyltransferase (GNPAT)
3. Clupanodonoyl-CoA + LPA(18:2(9Z,12Z)/0:0) => Coenzyme A + PA(18:2(9Z,12Z)/22:5(7Z,10Z,13Z,16Z,19Z)); enzyme: 1-acyl-sn-glycerol-3-phosphate acyltransferase delta (AGPAT4)
4. Transport: PA(18:2(9Z,12Z)/22:5(7Z,10Z,13Z,16Z,19Z)) [Mitochondrial Outer Membrane] => PA(18:2(9Z,12Z)/22:5(7Z,10Z,13Z,16Z,19Z)) [Mitochondrial Inner Membrane]
5. PA(18:2(9Z,12Z)/22:5(7Z,10Z,13Z,16Z,19Z)) + Cytidine triphosphate => CDP-DG(18:2(9Z,12Z)/22:5(7Z,10Z,13Z,16Z,19Z)) + Pyrophosphate; enzyme: Phosphatidate cytidylyltransferase 2 (CDS2); EC 2.7.7.41
6. CDP-DG(18:2(9Z,12Z)/22:5(7Z,10Z,13Z,16Z,19Z)) + Glycerol 3-phosphate => Cytidine monophosphate + PGP(18:2(9Z,12Z)/22:5(7Z,10Z,13Z,16Z,19Z)); enzyme: CDP-diacylglycerol--glycerol-3-phosphate 3-phosphatidyltransferase, mitochondrial (PGS1); EC 2.7.8.5
7. Water + PGP(18:2(9Z,12Z)/22:5(7Z,10Z,13Z,16Z,19Z)) => PG(18:2(9Z,12Z)/22:5(7Z,10Z,13Z,16Z,19Z)) + Phosphate; enzyme: Protein tyrosine phosphatase, mitochondrial 1 (PTPMT1)
8. PG(18:2(9Z,12Z)/22:5(7Z,10Z,13Z,16Z,19Z)) + CDP-DG(22:6(4Z,7Z,10Z,13Z,16Z,19Z)/22:6(4Z,7Z,10Z,13Z,16Z,19Z)) => Cytidine monophosphate + CL(18:2(9Z,12Z)/22:5(7Z,10Z,13Z,16Z,19Z)/22:6(4Z,7Z,10Z,13Z,16Z,19Z)/22:6(4Z,7Z,10Z,13Z,16Z,19Z)); enzyme: CRLS1 protein (CRLS1)

Linked pathways
Glycolysis via Dihydroxyacetone phosphate

Proteins
Glycerol-3-phosphate dehydrogenase [NAD(+)], cytoplasmic (GPD1, Q5EA88); Phosphatidate cytidylyltransferase 2 (CDS2, A0JNC1); Dihydroxyacetone phosphate acyltransferase (GNPAT, A4IF87); CDP-diacylglycerol--glycerol-3-phosphate 3-phosphatidyltransferase, mitochondrial (PGS1, Q2KJ28); CRLS1 protein (CRLS1, A5PJS7); Protein tyrosine phosphatase, mitochondrial 1 (PTPMT1, Q2NKZ7); 1-acyl-sn-glycerol-3-phosphate acyltransferase delta (AGPAT4, Q5E9R2)

Metabolites
CDP-DG(18:2(9Z,12Z)/22:5(7Z,10Z,13Z,16Z,19Z)); CDP-DG(22:6(4Z,7Z,10Z,13Z,16Z,19Z)/22:6(4Z,7Z,10Z,13Z,16Z,19Z)); CL(18:2(9Z,12Z)/22:5(7Z,10Z,13Z,16Z,19Z)/22:6(4Z,7Z,10Z,13Z,16Z,19Z)/22:6(4Z,7Z,10Z,13Z,16Z,19Z)); Clupanodonoyl-CoA; Coenzyme A; Cytidine monophosphate; Cytidine triphosphate; Dihydroxyacetone phosphate; Glycerol 3-phosphate; Hydrogen Ion; LPA(18:2(9Z,12Z)/0:0); Linoleoyl-CoA; NAD; NADH; PA(18:2(9Z,12Z)/22:5(7Z,10Z,13Z,16Z,19Z)); PG(18:2(9Z,12Z)/22:5(7Z,10Z,13Z,16Z,19Z)); PGP(18:2(9Z,12Z)/22:5(7Z,10Z,13Z,16Z,19Z)); Phosphate; Pyrophosphate; Water

References
PMID 22409430